# Cardiolipin Biosynthesis CL(i-12:0/a-15:0/i-21:0/i-12:0) (SMP0050044, PW050952)

Organism: Homo sapiens
Category: Disease

## Description
Cardiolipin (CL) is an important component of the inner mitochondrial membrane where it constitutes about 20% of the total lipid composition. It is essential for the optimal function of numerous enzymes that are involved in mitochondrial energy metabolism. (Wikipedia) Cardiolipin biosynthesis occurs mainly in the mitochondria, but there also exists an alternative synthesis route for CDP-diacylglycerol that takes place in the endoplasmic reticulum. This second route may supplement this pathway. All membrane-localized enzymes are coloured dark green in the image. First, dihydroxyacetone phosphate (or glycerone phosphate) from glycolysis is used by the cytosolic enzyme glycerol-3-phosphate dehydrogenase [NAD(+)] to synthesize sn-glycerol 3-phosphate. Second, the mitochondrial outer membrane enzyme glycerol-3-phosphate acyltransferase esterifies an acyl-group to the sn-1 position of sn-glycerol 3-phosphate to form 1-acyl-sn-glycerol 3-phosphate (lysophosphatidic acid or LPA). Third, the enzyme 1-acyl-sn-glycerol-3-phosphate acyltransferase converts LPA into phosphatidic acid (PA or 1,2-diacyl-sn-glycerol 3-phosphate) by esterifying an acyl-group to the sn-2 position of the glycerol backbone. PA is then transferred to the inner mitochondrial membrane to continue cardiolipin synthesis. Fourth, magnesium-dependent phosphatidate cytidylyltransferase catalyzes the conversion of PA into CDP-diacylglycerol. Fifth, CDP-diacylglycerol--glycerol-3-phosphate 3-phosphatidyltransferase synthesizes phosphatidylglycerophosphate (PGP). Sixth, phosphatidylglycerophosphatase and protein-tyrosine phosphatase dephosphorylates PGP to form phosphatidylglycerol (PG). Last, cardiolipin synthase catalyzes the synthesis of cardiolipin by transferring a phosphatidyl group from a second CDP-diacylglycerol to PG. It requires a divalent metal cation cofactor. Newly synthesized cardiolipins undergo remodeling, a process carried out by the enzyme tafazzin. A mutated tafazzin gene disrupts this post-synthetic remodeling and causes Barth syndrome (BTHS), an X-linked human disease (PMID: 16973164). BTHS patients seem to lack acyl specificity and consequently, many potential cardiolipin species can exist (PMID: 16226238).

## Proteins
Phosphatidate cytidylyltransferase 2 (CDS2, O95674); Cardiolipin synthase (CRLS1, Q9UJA2); CDP-diacylglycerol--glycerol-3-phosphate 3-phosphatidyltransferase, mitochondrial (PGS1, Q32NB8); Glycerol-3-phosphate acyltransferase 1, mitochondrial (GPAM, Q9HCL2); Glycerol-3-phosphate dehydrogenase [NAD(+)], cytoplasmic (GPD1, P21695); Phosphatidylglycerophosphatase and protein-tyrosine phosphatase 1 (PTPMT1, Q8WUK0); 1-acyl-sn-glycerol-3-phosphate acyltransferase epsilon (AGPAT5, Q9NUQ2)

## Metabolites
Anteisopentadecanoyl-CoA; CDP-DG(i-12:0/a-15:0); CDP-DG(i-21:0/i-12:0); CL(i-12:0/a-15:0/i-21:0/i-12:0); Coenzyme A; Cytidine monophosphate; Cytidine triphosphate; Dihydroxyacetone phosphate; Glycerol 3-phosphate; Hydrogen Ion; Isododecanoyl-CoA; LPA(i-12:0/0:0); NAD; NADH; PA(i-12:0/a-15:0); PG(i-12:0/a-15:0); PGP(i-12:0/a-15:0); Phosphate; Pyrophosphate; Water

## Reactions
1. NADH + Dihydroxyacetone phosphate + Hydrogen Ion => NAD + Glycerol 3-phosphate; catalyst: Glycerol-3-phosphate dehydrogenase [NAD(+)], cytoplasmic (GPD1)
2. Isododecanoyl-CoA + Glycerol 3-phosphate => Coenzyme A + LPA(i-12:0/0:0); catalyst: Glycerol-3-phosphate acyltransferase 1, mitochondrial (GPAM)
3. LPA(i-12:0/0:0) + Anteisopentadecanoyl-CoA => Coenzyme A + PA(i-12:0/a-15:0); catalyst: 1-acyl-sn-glycerol-3-phosphate acyltransferase epsilon (AGPAT5)
4. Cytidine triphosphate + PA(i-12:0/a-15:0) => CDP-DG(i-12:0/a-15:0) + Pyrophosphate; catalyst: Phosphatidate cytidylyltransferase 2 (CDS2); EC 2.7.7.41
5. CDP-DG(i-12:0/a-15:0) + Glycerol 3-phosphate => Cytidine monophosphate + PGP(i-12:0/a-15:0); catalyst: CDP-diacylglycerol--glycerol-3-phosphate 3-phosphatidyltransferase, mitochondrial (PGS1); EC 2.7.8.5
6. Water + PGP(i-12:0/a-15:0) => PG(i-12:0/a-15:0) + Phosphate; catalyst: Phosphatidylglycerophosphatase and protein-tyrosine phosphatase 1 (PTPMT1)
7. CDP-DG(i-21:0/i-12:0) + PG(i-12:0/a-15:0) => Cytidine monophosphate + CL(i-12:0/a-15:0/i-21:0/i-12:0); catalyst: Cardiolipin synthase (CRLS1)

## Linked pathways
Glycolysis via Dihydroxyacetone phosphate

## References
PMID 16678169, PMID 21173190, PMID 22409430, PMID 18238778, PMID 16460752, PMID 24549054, PMID 7772607, PMID 14702039, PMID 17974005